One subsystem of 16bestgem Phaeodactylum tricornutum, a genome-scale metabolic model of Phaeodactylum tricornutum: 8 reactions and 54 genes.

- 2-phospho-D-glycerate <-> phosphoenolpyruvate + H2O in the cytosol. plastidic enolase, encoded by (PHATRDRAFT_bd1874 and PHATRDRAFT_bd1572) or (PHATRDRAFT_56468) or (PHATRDRAFT_56468 and PHATRDRAFT_bd1874 and PHATRDRAFT_bd1572) or (PHATRDRAFT_42962).
- H+ + phosphoenolpyruvate + ADP -> pyruvate + ATP in the cytosol. pyruvate kinase 1, encoded by (PHATRDRAFT_45997 and PHATRDRAFT_56445 and PHATRDRAFT_27502 and PHATRDRAFT_49098) or (PHATR_33214) or (PHATRDRAFT_56172) or (PHATRDRAFT_22404) or (PHATRDRAFT_49002 and PHATRDRAFT_56172) or (PHATRDRAFT_37459 and PHATRDRAFT_44799) or (PHATRDRAFT_49002) or (PHATRDRAFT_45997 and PHATRDRAFT_56445 and PHATRDRAFT_27502) or (PHATRDRAFT_49098).
- (R)-lactate + NAD+ <-> pyruvate + NADH + H+ in the cytosol. 2-hydroxyacid dehydrogenase, encoded by (PHATRDRAFT_55040) or (PHATRDRAFT_bd1469) or (PHATR_46664) or (PHATRDRAFT_20192) or (PHATRDRAFT_1469) or (PHATRDRAFT_48946).
- (S)-lactate + NAD+ <-> pyruvate + NADH + H+ in the cytosol. d-lactate dehydrogenase, encoded by PHATRDRAFT_55040.
- D-erythrose 4-phosphate + D-xylulose 5-phosphate <-> β-D-fructofuranose 6-phosphate + D-glyceraldehyde 3-phosphate in the cytosol. transketolase, encoded by (PHATRDRAFT_50819) or (PHATRDRAFT_bd1689) or (PHATRDRAFT_54137) or (PHATRDRAFT_29260) or (PHATRDRAFT_20360).
- D-glyceraldehyde 3-phosphate + phosphate + NAD+ <-> H+ + 3-phospho-D-glyceroyl phosphate + NADH in the cytosol. D-Glyceraldehyde-3-phosphate:NAD+ oxidoreductase(phosphorylating), encoded by (PHATRDRAFT_22122) or (PHATRDRAFT_51129 and PHATRDRAFT_51128) or (PHATRDRAFT_25308) or (PHATRDRAFT_51558) or (PHATRDRAFT_23598) or (PHATRDRAFT_32747) or (PHATRDRAFT_50738 and PHATRDRAFT_18228) or (PHATRDRAFT_25308 and PHATRDRAFT_32747) or (PHATRDRAFT_54738).
- 3-phospho-D-glycerate + ATP <-> 3-phospho-D-glyceroyl phosphate + ADP in the cytosol. ATP:3-phospho-D-glycerate 1-phosphotransferase, encoded by (PHATRDRAFT_48983) or (PHATRDRAFT_29157) or (PHATRDRAFT_16599) or (PHATRDRAFT_14138) or (PHATRDRAFT_37372) or (PHATRDRAFT_51125) or (PHATRDRAFT_37201) or (PHATRDRAFT_11319).
- 2-phospho-D-glycerate <-> 3-phospho-D-glycerate in the cytosol. phosphoglycerate mutase, encoded by (PHATRDRAFT_51298) or (PHATRDRAFT_53929) or (PHATRDRAFT_47498) or (PHATR_43812) or (PHATRDRAFT_43253) or (PHATRDRAFT_47096) or (PHATRDRAFT_33839) or (PHATRDRAFT_41063) or (PHATRDRAFT_bd1373) or (PHATRDRAFT_43253 and PHATRDRAFT_35164) or (PHATRDRAFT_42857).

Genes: PHATRDRAFT_bd1874, PHATRDRAFT_bd1572, PHATRDRAFT_56468, PHATRDRAFT_42962, PHATRDRAFT_50819, PHATRDRAFT_bd1689, PHATRDRAFT_54137, PHATRDRAFT_29260, PHATRDRAFT_20360, PHATRDRAFT_51298, PHATRDRAFT_53929, PHATRDRAFT_47498, PHATR_43812, PHATRDRAFT_43253, PHATRDRAFT_47096, PHATRDRAFT_33839, PHATRDRAFT_41063, PHATRDRAFT_bd1373, PHATRDRAFT_35164, PHATRDRAFT_42857, PHATRDRAFT_55040, PHATRDRAFT_bd1469, PHATR_46664, PHATRDRAFT_20192, PHATRDRAFT_1469, PHATRDRAFT_48946, PHATRDRAFT_22122, PHATRDRAFT_51129, PHATRDRAFT_51128, PHATRDRAFT_25308, PHATRDRAFT_51558, PHATRDRAFT_23598, PHATRDRAFT_32747, PHATRDRAFT_50738, PHATRDRAFT_18228, PHATRDRAFT_54738, PHATRDRAFT_45997, PHATRDRAFT_56445, PHATRDRAFT_27502, PHATRDRAFT_49098, PHATR_33214, PHATRDRAFT_56172, PHATRDRAFT_22404, PHATRDRAFT_49002, PHATRDRAFT_37459, PHATRDRAFT_44799, PHATRDRAFT_48983, PHATRDRAFT_29157, PHATRDRAFT_16599, PHATRDRAFT_14138, PHATRDRAFT_37372, PHATRDRAFT_51125, PHATRDRAFT_37201, PHATRDRAFT_11319

Subsystem: superpathway of glucose and xylose degradation